KBase model GCF_000196455.1: Pentose phosphate pathway
Organism: Acetoanaerobium sticklandii
8 reactions and 7 genes.
The model file names no subsystems; reactions are grouped by the subsystem or pathway that their identifiers have in BiGG, VMH, KEGG or MetaCyc, so a group may be only a fragment of its pathway.

reaction | equation | compartment | EC | gene rule | PMID
ATP:D-ribose 5-phosphotransferase | ATP + D-Ribose <=> ADP + H+ + ribose-5-phosphate | cytosol | 2.7.1.15 | CLOST_RS12220 | -
D-ribose-5-phosphate aldose-ketose-isomerase | ribose-5-phosphate <=> D-Ribulose5-phosphate | cytosol | 5.3.1.6 | CLOST_RS10720 | -
D-Ribulose-5-phosphate 3-epimerase | D-Ribulose5-phosphate <=> D-Xylulose5-phosphate | cytosol | 5.1.3.1 | CLOST_RS09335 | -
Sedoheptulose-7-phosphate:D-glyceraldehyde-3-phosphate glycolaldehyde transferase | Glyceraldehyde3-phosphate + Sedoheptulose7-phosphate <=> ribose-5-phosphate + D-Xylulose5-phosphate | cytosol | 2.2.1.1 | CLOST_RS08940 | -
ATP:D-ribose-5-phosphate diphosphotransferase | ATP + ribose-5-phosphate <=> AMP + H+ + PRPP | cytosol | 2.7.6.1 | CLOST_RS02495 | -
2-deoxy-D-ribose-5-phosphate acetaldehyde-lyase (D-glyceraldehyde-3-phosphate-forming) | deoxyribose-5-phosphate <=> Acetaldehyde + Glyceraldehyde3-phosphate | cytosol | 4.1.2.4 | CLOST_RS09670 | -
sedoheptulose-7-phosphate:D-glyceraldehyde-3-phosphate glyceronetransferase | Glyceraldehyde3-phosphate + Sedoheptulose7-phosphate <=> D-fructose-6-phosphate + D-Erythrose4-phosphate | cytosol | 2.2.1.2 | CLOST_RS02440 | -
Deoxyribokinase | ADP + H+ + deoxyribose-5-phosphate <=> ATP + Thyminose | cytosol | 2.7.1.15 | CLOST_RS12220 | -

Genes: CLOST_RS10720, CLOST_RS12220, CLOST_RS09335, CLOST_RS02440, CLOST_RS09670, CLOST_RS02495, CLOST_RS08940